One subsystem of AGORA2 Enterococcus faecium UAA1484, a genome-scale metabolic model of Enterococcus faecium UAA1484, version 2.01: 4 reactions and 4 genes.

reaction | equation | compartment | EC | gene rule | PMID
Acetoacetyl Coenzyme A:Acetate Coa-Transferase | Acetoacetate + ATP + CoA → Acetoacetyl-CoA + AMP + Diphosphate | cytosol | 6.2.1.16 | UA7_RS07015 and unknown gene | -
2-Oxobutanoate formate lyase | 2-Oxobutanoate + CoA → Formate + Propanoyl-CoA | cytosol | 2.3.1.54 | UA7_RS05780 | -
Phosphate acetyltransferase | phosphate + Propanoyl-CoA → CoA + Propanoyl phosphate | cytosol | 2.3.1.8 | UA7_RS12930 | -
Propionate kinase | ADP + Propanoyl phosphate ⇌ ATP + Propionate | cytosol | 2.7.2.1 | UA7_RS12185 | -

Subsystem: Propanoate metabolism